# Naphthalene degradation - Bacillus amyloliquefaciens LFB112
KEGG pathway bamf00626
Organism: Bacillus amyloliquefaciens LFB112 (Prokaryotes > Bacteria > Bacilli > Bacillus)
Derived from the reference map by orthology, which does not show that the pathway is active here.
Class: Metabolism > Xenobiotics biodegradation and metabolism

[Reactions]
  1-Hydroxymethylnaphthalene => 1-Naphthaldehyde. 1-Hydroxymethylnaphthalene + NAD+ <=> 1-Naphthaldehyde + NADH + H+ (R06917, EC 1.1.1.1). Catalysed by S-(hydroxymethyl)glutathione dehydrogenase / alcohol dehydrogenase: U722_01820, U722_02915; alcohol dehydrogenase, propanol-preferring: adhP (U722_09225).
  (2-Naphthyl)methanol => 2-Naphthaldehyde. (2-Naphthyl)methanol + NAD+ <=> 2-Naphthaldehyde + NADH + H+ (R06927, EC 1.1.1.1). Catalysed by S-(hydroxymethyl)glutathione dehydrogenase / alcohol dehydrogenase: U722_01820, U722_02915; alcohol dehydrogenase, propanol-preferring: adhP.
